One subsystem of AGORA2 Enterococcus faecium HF50203, a genome-scale metabolic model of Enterococcus faecium HF50203, version 2.01: 3 reactions and 1 gene.

reaction | equation | compartment | EC | gene rule | PMID
Myo-Inositol 1-Phosphatase | Water + 1D-myo-inositol 1-phosphate(2-) → myo-inositol + hydrogenphosphate | cytosol | 3.1.3.25 | SS9_RS10145 | -
Myo-Inositol 3-Phosphatase | Water + 1D-myo-inositol 3-phosphate(2-) → myo-inositol + hydrogenphosphate | cytosol | 3.1.3.25 | SS9_RS10145 | -
Myo-Inositol 4-Phosphatase | Water + 1D-myo-inositol 4-phosphate(2-) → myo-inositol + hydrogenphosphate | cytosol | 3.1.3.25 | SS9_RS10145 | -

Subsystem: Inositol phosphate metabolism